Model Exported from COBRA Toolbox (hongzhonglu/yeast_GEM_multi_omics_analysis): Cysteine and methionine metabolism
Organism: Saccharomyces cerevisiae S288C
25 reactions and 27 genes.

1. 5'-methylthioadenosine phosphorylase (r_0075)
   5'-S-methyl-5'-thioadenosine + phosphate => adenine + S-methyl-5-thio-alpha-D-ribose 1-phosphate  (cytoplasm)
   Genes: MEU1 [YLR017W]

2. 5-methylthioribose-1-phosphate isomerase (r_0087)
   S-methyl-5-thio-alpha-D-ribose 1-phosphate <=> S-methyl-5-thio-D-ribulose 1-phosphate  (cytoplasm)
   Genes: MRI1 [YPR118W]

3. 5-methylthio-5-deoxy-D-ribulose 1-phosphate dehydratase (r_0086)
   S-methyl-5-thio-D-ribulose 1-phosphate => 5-(methylsulfanyl)-2,3-dioxopentyl phosphate + H2O  (cytoplasm)
   Genes: MDE1 [YJR024C]
   Note: MetaNetX ID curated (PR #220)

4. 2,3-diketo-5-methylthio-1-phosphopentane degradation reaction (r_0013)
   5-(methylsulfanyl)-2,3-dioxopentyl phosphate + 3 H2O => 4-methylthio-2-oxobutanoate + formate + 6 H+ + phosphate  (cytoplasm)
   Genes: UTR4 [YEL038W] and ADI1 [YMR009W]

5. 2-keto-4-methylthiobutyrate transamination (r_0026)
   4-methylthio-2-oxobutanoate + L-glutamate => 2-oxoglutarate + L-methionine  (cytoplasm)
   Genes: BAT1 [YHR208W] or BAT2 [YJR148W] or ARO8 [YGL202W] or ARO9 [YHR137W]

6. 2-aminobutanoate:2-oxoglutarate aminotransferase (r_4355)
   2-oxobutanoate + L-glutamate <=> 2-oxoglutarate + 2-aminobutanoate  (cytoplasm)
   Note: added after the Biolog update (PR #149); 2-aminobutanoate_N Source

7. methionine adenosyltransferase (r_0726)
   ATP + H2O + L-methionine => diphosphate + phosphate + S-adenosyl-L-methionine  (cytoplasm)
   Genes: SAM2 [YDR502C] or SAM1 [YLR180W]

8. diphthine synthase (r_0359)
   2-(3-amino-3-carboxypropyl)-L-histidine + S-adenosyl-L-methionine => 2-[3-carboxy-3-(methylammonio)propyl]-L-histidine + H+ + S-adenosyl-L-homocysteine  (cytoplasm)
   Genes: DPH5 [YLR172C]

9. adenosylhomocysteinase (r_0144)
   H2O + S-adenosyl-L-homocysteine => adenosine + L-homocysteine  (cytoplasm)
   Genes: SAH1 [YER043C]

10. 5-methyltetrahydropteroyltriglutamate-homocysteine S-methyltransferase (r_0085)
   5-methyltetrahydropteroyltri-L-glutamic acid + L-homocysteine => L-methionine + tetrahydropteroyltri-L-glutamic acid  (cytoplasm)
   Genes: MET6 [YER091C]

11. L-methionine:thioredoxin-disulfide S-oxidoreductase (r_4186)
   H2O + L-methionine + TRX1 disulphide <=> H+ + TRX1 + L-methionine (S)-S-oxide  (cytoplasm)
   Genes: MXR1 [YER042W]
   Note: added after new annotation (PR #142) | alternative MetaNetX ID MNXR139547 (PR #220) | model.S(601,3553) curated (PR #222)

12. N-Acyl-Aliphatic-L-Amino Acid Amidohydrolase (r_4397)
   H2O + N(alpha)-acetyl-L-methionine <=> acetate + L-methionine  (cytoplasm)
   Note: added after the Biolog update (PR #149); N(alpha)-acetyl-L-methionine_S Source

13. homocysteine S-methyltransferase (r_0544)
   L-homocysteine + S-adenosyl-L-methionine => H+ + L-methionine + S-adenosyl-L-homocysteine  (cytoplasm)
   Genes: MHT1 [YLL062C] or SAM4 [YPL273W]

14. methionine synthase (r_0727)
   5-methyltetrahydrofolate + L-homocysteine => L-methionine + THF  (cytoplasm)
   Genes: MET6 [YER091C]
   Note: model.S(601,584) curated (PR #222)

15. O4-succinyl-L-homoserine:hydrogen sulfide S-(3-amino-3-carboxypropyl)transferase; O-succinyl-L-homoserine succinate-lyase (adding hydrogen sulfide) (r_4484)
   hydrogen sulfide + O-succinyl-L-homoserine <=> L-homocysteine + succinate  (cytoplasm)
   Genes: STR2 [YJR130C] or HSU1 [YLL058W] or YML082W

16. O-succinylhomoserine lyase (L-cysteine) (r_0815)
   L-cysteine + O-succinyl-L-homoserine <=> H+ + L-cystathionine + succinate  (cytoplasm)
   Genes: HSU1 [YLL058W] or YML082W or CYS3 [YAL012W]

17. cystathionine b-lyase (r_0308)
   H2O + L-cystathionine => ammonium + L-homocysteine + pyruvate  (cytoplasm)
   Genes: IRC7 [YFR055W] or STR3 [YGL184C]

18. cystathionine g-lyase (r_0310)
   H2O + L-cystathionine => 2-oxobutanoate + ammonium + L-cysteine  (cytoplasm)
   Genes: CYS3 [YAL012W]

19. cystathionine gamma-synthase (r_0311)
   L-cysteine + O-acetyl-L-homoserine => acetate + H+ + L-cystathionine  (cytoplasm)
   Genes: STR2 [YJR130C]

20. Amino-Acid N-Acetyltransferase (r_4380)
   CoA + H+ + N-acetyl-L-cysteine <=> acetyl-CoA + L-cysteine  (cytoplasm)

21. homoserine O-trans-acetylase (r_0549)
   acetyl-CoA + L-homoserine => CoA + O-acetyl-L-homoserine  (cytoplasm)
   Genes: MET2 [YNL277W]

22. O3-acetyl-L-serine:hydrogen-sulfide 2-amino-2-carboxyethyltransferase; O3-acetyl-L-serine acetate-lyase (adding hydrogen sulfide) (r_4249)
   O-acetyl-L-serine + hydrogen sulfide <=> acetate + L-cysteine  (cytoplasm)
   Genes: MCY1 [YGR012W]
   Note: added after new annotation (PR #142)

23. Iron sulfur cluster assembly protein 2, mitochondrial (Iron sulfur cluster scaffold protein 2) (r_4325)
   S-sulfanyl-[L-cysteine desulfurase] + [disordered-form [Fe-S] cluster scaffold protein] => S-sulfanyl-[cysteine desulfurase]-[disordered-form scaffold protein] complex  (cytoplasm)
   Genes: ISU2 [YOR226C] or ISU1 [YPL135W]
   Note: added after new annotation (PR #142)

24. 3-Sulfino-L-alanine 4-carboxy-lyase (r_4374)
   H2O + 3-sulfino-L-alanine => H+ + L-alanine + sulphite  (cytoplasm)

25. L-cysteate bisulfite-lyase (deaminating) (r_4411)
   H2O + L-cysteate => ammonium + H+ + pyruvate + sulphite  (cytoplasm)